AGORA 1.03 Lactobacillus paracasei subsp. paracasei ATCC 25302: Pentose and glucuronate interconversions
Organism: Lactobacillus paracasei subsp. paracasei ATCC 25302
4 reactions and 7 genes.

1. L-arabinitol:NADP oxidoreductase (ABTOXy)
   L-arabinitol + NADP+ ⇌ L-arabinose + H+ + NADPH  (cytosol)
   Genes: 525337.3.peg.1247 or 525337.3.peg.2477 or 525337.3.peg.2710

2. 2-dehydro-3-deoxygluconokinase (DDGLK), EC 2.7.1.178, 2.7.1.45
   2-Dehydro-3-deoxy-D-gluconate + ATP → 2-Dehydro-3-deoxy-D-gluconate 6-phosphate + ADP + H+  (cytosol)
   Genes: 525337.3.peg.2112 or 525337.3.peg.2113

3. L-ribulose-5-phosphate 3-epimerase (RB5PE)
   L-Ribulose 5-phosphate ⇌ L-Xylulose 5-phosphate  (cytosol)
   Genes: 525337.3.peg.871

4. L-ribulose-phosphate 4-epimerase (RBP4E), EC 5.1.3.4
   L-Ribulose 5-phosphate ⇌ D-xylulose 5-phosphate(2-)  (cytosol)
   Genes: 525337.3.peg.2082

Genes: 525337.3.peg.1247, 525337.3.peg.2477, 525337.3.peg.2710, 525337.3.peg.2112, 525337.3.peg.2113, 525337.3.peg.871, 525337.3.peg.2082